AGORA2 Streptococcus agalactiae FSL S3 001: Galactose metabolism
Organism: Streptococcus agalactiae FSL S3 001
9 reactions and 10 genes.

- 2-Dehydro-3-deoxy-D-galactonate 6-phosphate <=> Glyceraldehyde 3-phosphate + Pyruvate in the cytosol. 2-dehydro-3-deoxy-6-phosphogalactonate aldolase (EC 4.1.2.21), encoded by SAG0047_RS111130 or folB [WP_000358071.1]. MetaNetX MNXR55208.
- D-Tagatose 1,6-biphosphate <=> Dihydroxyacetone phosphate + Glyceraldehyde 3-phosphate in the cytosol. Tagatose-bisphosphate aldolase (EC 4.1.2.40), encoded by SAG0047_RS114260. MetaNetX MNXR51075.
- 6-Phospho-D-galactose <=> D-Tagatose 6-phosphate in the cytosol. galactose-6-phosphate isomerase (EC 5.3.1.26), encoded by SAG0047_RS114245 or SAG0047_RS114250. MetaNetX MNXR55526.
- ATP + D-Galactose => ADP + D-galactopyranose 1-phosphate + H+ in the cytosol. Galactokinase (EC 2.7.1.6), no gene assigned. MetaNetX MNXR32659.
- D-galactopyranose 1-phosphate + H+ + UTP <=> Diphosphate + UDP-D-galactose(2-) in the cytosol. Galactose-1-Phosphate Uridylyltransferase (EC 2.7.7.10, 2.7.7.64), encoded by SAG0047_RS114875. Rhea 14212; KEGG R00502; MetaNetX MNXR100014.
- UDPglucose <=> UDP-D-galactose(2-) in the cytosol. UDPglucose 4-Epimerase (EC 5.1.3.2), encoded by SAG0047_RS114285. KEGG R00291; MetaNetX MNXR105057.
- D-galactopyranose 1-phosphate + UDPglucose <=> D-Glucose 1-phosphate + UDP-D-galactose(2-) in the cytosol. UDPglucose-Hexose-1-Phosphate Uridylyltransferase (EC 2.7.7.12), no gene assigned. KEGG R00955; MetaNetX MNXR105090.
- D-Glucose 1-phosphate + H+ + UTP <=> Diphosphate + UDPglucose in the cytosol. UTP-Glucose-1-Phosphate Uridylyltransferase (EC 2.7.7.9), encoded by SAG0047_RS113900 or galU [WP_000868271.1]. MetaNetX MNXR69105.
- 1,4-Lactone + H2O <=> 4-Hydroxyacid + H+ in the cytosol. 1,4-Lactone hydroxyacylhydrolase, encoded by WP_000240202.1.

Genes: SAG0047_RS111130, folB, SAG0047_RS114245, SAG0047_RS114250, SAG0047_RS114875, SAG0047_RS113900, galU, WP_000240202.1, SAG0047_RS114260, SAG0047_RS114285